One subsystem of SRR9220463.asm1 (Gibbons-Lab/2021_microbiome_course_data), a genome-scale metabolic model of an organism or community that the file does not name: 5 reactions and 4 genes.
The model file names no subsystems; reactions are grouped by the subsystem or pathway that their identifiers have in BiGG, VMH, KEGG or MetaCyc, so a group may be only a fragment of its pathway.

1. Acetyl-CoA synthase (propionate), EC 6.2.1.17
   ATP + CoA + Propionate (n-C3:0) -> AMP + Propanoyl-CoA + Diphosphate  (cytosol)
   Genes: k141_158_54 or k141_159_204 or k141_215_64

2. PACPT_1
   CoA + Propionyladenylate <-> AMP + Propanoyl-CoA  (cytosol)
   Genes: k141_215_64

3. Propionyl-CoA carboxylase, EC 6.4.1.3
   ATP + Bicarbonate + Propanoyl-CoA -> ADP + H+ + (S)-Methylmalonyl-CoA + Phosphate  (cytosol)
   Genes: k141_186_159

4. APAT_1
   ATP + Propionate (n-C3:0) <-> Propionyladenylate + Diphosphate  (cytosol)
   Genes: k141_215_64

5. (S)-Methylmalonate semialdehyde:NAD+ oxidoreductase (CoA-propanoylating), EC 1.2.1.27
   CoA + (S)-Methylmalonate semialdehyde + NAD+ -> CO2 + NADH + Propanoyl-CoA  (cytosol)

Subsystem: Propanoate metabolism